Pyrimidine metabolism in Streptococcus thermophilus
Subsystem of KBase model GCF_001514435.1, a genome-scale metabolic model of Streptococcus thermophilus. It holds 55 reactions and 38 genes.
The model file names no subsystems; reactions are grouped by the subsystem or pathway that their identifiers have in BiGG, VMH, KEGG or MetaCyc, so a group may be only a fragment of its pathway.

1. ATP:CMP phosphotransferase (rxn00364_c0), EC 2.7.4.14, 2.7.4.25
   ATP + CMP + H+ <-> ADP + CDP  (cytosol)
   Genes: AVT04_RS09160

2. 2'-Deoxycytidine diphosphate:oxidized-thioredoxin 2'-oxidoreductase (rxn06076_c0), EC 1.17.4.1
   CDP + trdrd -> H2O + dCDP + trdox  (cytosol)
   Genes: AVT04_RS08505 and AVT04_RS04055 and AVT04_RS08510

3. ATP:dCDP phosphotransferase (rxn01673_c0), EC 2.7.4.6
   ATP + dCDP <-> ADP + dCTP  (cytosol)
   Genes: AVT04_RS00565

4. dCTP:cytidine 5'-phosphotransferase (rxn01705_c0), EC 2.7.1.48
   dCTP + Cytidine <-> CMP + H+ + dCDP  (cytosol)
   Genes: AVT04_RS08555

5. ATP:dCMP phosphotransferase (rxn01219_c0), EC 2.7.4.14, 2.7.4.25
   ATP + H+ + dCMP <-> ADP + dCDP  (cytosol)
   Genes: AVT04_RS09160

6. dCTP:uridine 5'-phosphotransferase (rxn01674_c0), EC 2.7.1.48
   Uridine + dCTP <-> H+ + UMP + dCDP  (cytosol)
   Genes: AVT04_RS08555

7. dATP:uridine 5'-phosphotransferase (rxn01129_c0), EC 2.7.1.48
   dATP + Uridine <-> H+ + UMP + dADP  (cytosol)
   Genes: AVT04_RS08555

8. UDP-glucose glucophosphohydrolase (rxn00212_c0), EC 3.6.1.45, 3.6.1.8, 3.6.1.9
   H2O + UDP-glucose <-> 2 H+ + Glucose-1-phosphate + UMP  (cytosol)
   Genes: AVT04_RS00260

9. dTTP:uridine 5'-phosphotransferase (rxn01516_c0), EC 2.7.1.48
   Uridine + TTP <-> H+ + UMP + dTDP  (cytosol)
   Genes: AVT04_RS08555

10. Uridine 5'-monophosphate phosphohydrolase (rxn00708_c0), EC 3.1.3.5
   H2O + UMP -> Phosphate + Uridine  (cytosol)
   Genes: AVT04_RS00265 and AVT04_RS00260

11. UTP:uridine 5'-phosphotransferase (rxn00712_c0), EC 2.7.1.48
   UTP + Uridine <-> UDP + H+ + UMP  (cytosol)
   Genes: AVT04_RS08555

12. dGTP:uridine 5'-phosphotransferase (rxn01370_c0), EC 2.7.1.48
   dGTP + Uridine <-> H+ + UMP + dGDP  (cytosol)
   Genes: AVT04_RS08555

13. GTP:uridine 5'-phosphotransferase (rxn00713_c0), EC 2.7.1.48
   GTP + Uridine <-> GDP + H+ + UMP  (cytosol)
   Genes: AVT04_RS08555

14. ATP:uridine 5'-phosphotransferase (rxn00709_c0), EC 2.7.1.48
   ATP + Uridine <-> ADP + H+ + UMP  (cytosol)
   Genes: AVT04_RS08555

15. dUTP:uridine 5'-phosphotransferase (rxn01679_c0), EC 2.7.1.48
   Uridine + dUTP <-> H+ + UMP + dUDP  (cytosol)
   Genes: AVT04_RS08555

16. ITP:uridine 5'-phosphotransferase (rxn00715_c0), EC 2.7.1.48
   ITP + Uridine <-> H+ + IDP + UMP  (cytosol)
   Genes: AVT04_RS08555

17. ITP:cytidine 5'-phosphotransferase (rxn00707_c0), EC 2.7.1.48
   ITP + Cytidine <-> CMP + H+ + IDP  (cytosol)
   Genes: AVT04_RS09160

18. dUTP:cytidine 5'-phosphotransferase (rxn01706_c0), EC 2.7.1.48
   dUTP + Cytidine <-> CMP + H+ + dUDP  (cytosol)
   Genes: AVT04_RS08555

19. ATP:dUDP phosphotransferase (rxn01678_c0), EC 2.7.4.6
   ATP + dUDP <-> ADP + dUTP  (cytosol)
   Genes: AVT04_RS00565

20. dUTP nucleotidohydrolase (rxn01519_c0), EC 3.6.1.19, 3.6.1.23
   H2O + dUTP -> PPi + 2 H+ + dUMP  (cytosol)
   Genes: AVT04_RS05945

21. ATP:deoxyuridine 5'-phosphotransferase (rxn01518_c0), EC 2.7.1.21
   ATP + Deoxyuridine <-> ADP + H+ + dUMP  (cytosol)
   Genes: AVT04_RS01190

22. 2'-Deoxyuridine 5'-monophosphate phosphohydrolase (rxn01521_c0), EC 3.1.3.5
   H2O + dUMP -> Phosphate + Deoxyuridine  (cytosol)
   Genes: AVT04_RS00265 and AVT04_RS00260

23. deoxyuridine:orthophosphate 2-deoxy-D-ribosyltransferase (rxn01799_c0), EC 2.4.2.1, 2.4.2.23, 2.4.2.3
   Phosphate + Deoxyuridine <-> Uracil + deoxyribose-1-phosphate  (cytosol)
   Genes: AVT04_RS09245 and AVT04_RS09230

24. uracil hydro-lyase (adding D-ribose 5-phosphate;pseudouridine-5'-phosphate-forming) (rxn00776_c0), EC 3.2.-.-, 4.2.1.70
   Uracil + ribose-5-phosphate -> H2O + Pseudouridine 5'-phosphate  (cytosol)
   Genes: (AVT04_RS04260 and AVT04_RS00205) or (AVT04_RS02165 and AVT04_RS02310 and AVT04_RS07480 and AVT04_RS03505)

25. UMP:diphosphate phospho-alpha-D-ribosyltransferase (rxn00711_c0), EC 2.4.2.9
   Uracil + PRPP -> PPi + H+ + UMP  (cytosol)
   Genes: AVT04_RS02305 and AVT04_RS03120

26. Uridine:phosphate alpha-D-ribosyltransferase (rxn01366_c0), EC 2.4.2.2, 2.4.2.3
   Phosphate + Uridine <-> Uracil + Ribose 1-phosphate  (cytosol)
   Genes: AVT04_RS00420 and AVT04_RS02175

27. 5,10-Methylenetetrahydrofolate:dUMP C-methyltransferase (rxn01520_c0), EC 2.1.1.45
   5-10-Methylenetetrahydrofolate + dUMP -> dTMP + Dihydrofolate  (cytosol)
   Genes: AVT04_RS02035

28. Thymidylate 5'-phosphohydrolase (rxn01145_c0), EC 3.1.3.35, 3.1.3.5
   H2O + dTMP -> Phosphate + Thymidine  (cytosol)
   Genes: AVT04_RS00265 and AVT04_RS00260

29. ATP:thymidine 5'-phosphotransferase (rxn01143_c0), EC 2.7.1.21
   ATP + Thymidine <-> ADP + H+ + dTMP  (cytosol)
   Genes: AVT04_RS01190

30. ATP:dTMP phosphotransferase (rxn01513_c0), EC 2.7.4.12, 2.7.4.13, 2.7.4.9
   ATP + H+ + dTMP <-> ADP + dTDP  (cytosol)
   Genes: AVT04_RS02455

31. dTTP:cytidine 5'-phosphotransferase (rxn01515_c0), EC 2.7.1.48
   TTP + Cytidine <-> CMP + H+ + dTDP  (cytosol)
   Genes: AVT04_RS08555

32. ATP:dTDP phosphotransferase (rxn01512_c0), EC 2.7.4.6
   ATP + dTDP <-> ADP + TTP  (cytosol)
   Genes: AVT04_RS00565

33. dGTP:cytidine 5'-phosphotransferase (rxn01510_c0), EC 2.7.1.48
   dGTP + Cytidine <-> CMP + H+ + dGDP  (cytosol)
   Genes: AVT04_RS08555

34. dATP:cytidine 5'-phosphotransferase (rxn01128_c0), EC 2.7.1.48
   dATP + Cytidine <-> CMP + H+ + dADP  (cytosol)
   Genes: AVT04_RS08555

35. NADPH:oxidized-thioredoxin oxidoreductase (rxn05289_c0), EC 1.6.4.5, 1.8.1.9
   NADPH + H+ + trdox <-> NADP + trdrd  (cytosol)
   Genes: AVT04_RS07865 and AVT04_RS06770

36. 2'-Deoxyuridine 5'-triphosphate:oxydized-thioredoxin 2'-oxidoreductase (rxn05235_c0), EC 1.17.4.2
   CTP + trdrd -> H2O + dCTP + trdox  (cytosol)
   Genes: AVT04_RS05290

37. 2'-Deoxyuridine 5'-triphosphate:oxydized-thioredoxin 2'-oxidoreductase (rxn05236_c0), EC 1.17.4.2
   UTP + trdrd -> H2O + dUTP + trdox  (cytosol)
   Genes: AVT04_RS05290

38. 2'-Deoxyuridine 5'-diphosphate:oxidized-thioredoxin 2'-oxidoreductase (rxn06075_c0), EC 1.17.4.1
   UDP + trdrd -> H2O + dUDP + trdox  (cytosol)
   Genes: AVT04_RS08505 and AVT04_RS04055 and AVT04_RS08510

39. ATP:CDP phosphotransferase (rxn00409_c0), EC 2.7.4.6
   ATP + CDP <-> ADP + CTP  (cytosol)
   Genes: AVT04_RS00565

40. UTP:ammonia ligase(ADP-forming) (rxn00410_c0), EC 6.3.4.2
   ATP + NH3 + UTP <-> ADP + Phosphate + CTP + 2 H+  (cytosol)
   Genes: AVT04_RS04100

41. 2'-Deoxycytidine 5'-monophosphate phosphohydrolase (rxn01218_c0), EC 3.1.3.-, 3.1.3.5
   H2O + dCMP -> Phosphate + Deoxycytidine  (cytosol)
   Genes: AVT04_RS00265 and AVT04_RS00260

42. dCMP aminohydrolase (rxn01217_c0), EC 3.5.4.12
   H2O + H+ + dCMP -> NH3 + dUMP  (cytosol)
   Genes: AVT04_RS06370

43. Orotidine-5'-phosphate:diphosphate phospho-alpha-D-ribosyl-transferase (rxn01362_c0), EC 2.4.2.10
   PRPP + Orotate -> PPi + H+ + Orotidylic acid  (cytosol)
   Genes: AVT04_RS00305

44. orotidine-5'-phosphate carboxy-lyase (UMP-forming) (rxn00710_c0), EC 4.1.1.23
   H+ + Orotidylic acid -> CO2 + UMP  (cytosol)
   Genes: AVT04_RS00310

45. (S)-Dihydroorotate amidohydrolase (rxn01465_c0), EC 3.5.2.3
   H2O + S-Dihydroorotate <-> H+ + N-Carbamoyl-L-aspartate  (cytosol)
   Genes: AVT04_RS09415

46. 2',3'-Cyclic CMP 3'-nucleotidohydrolase (rxn02762_c0), EC 3.1.4.16
   H2O + 2',3'-Cyclic CMP -> H+ + 3'-CMP  (cytosol)
   Genes: AVT04_RS04065 and AVT04_RS04060 and AVT04_RS04070

47. Cytidine-5'-monophosphate phosphohydrolase (rxn00363_c0), EC 3.1.3.5, 3.1.3.91
   H2O + CMP -> Phosphate + Cytidine  (cytosol)
   Genes: AVT04_RS00265 and AVT04_RS00260

48. GTP:cytidine 5'-phosphotransferase (rxn00369_c0), EC 2.7.1.-, 2.7.1.48
   GTP + Cytidine <-> GDP + CMP + H+  (cytosol)
   Genes: AVT04_RS08555

49. ATP:cytidine 5'-phosphotransferase (rxn00365_c0), EC 2.7.1.-, 2.7.1.213, 2.7.1.48
   ATP + Cytidine <-> ADP + CMP + H+  (cytosol)
   Genes: AVT04_RS08555

50. UTP:cytidine 5'-phosphotransferase (rxn00368_c0), EC 2.7.1.48
   UTP + Cytidine <-> UDP + CMP + H+  (cytosol)
   Genes: AVT04_RS08555

51. 2',3'-Cyclic UMP 3'-nucleotidohydrolase (rxn02522_c0), EC 3.1.4.16
   H2O + 2',3'-Cyclic UMP -> H+ + 3'-UMP  (cytosol)
   Genes: AVT04_RS04065 and AVT04_RS04060 and AVT04_RS04070

52. hydrogen-carbonate:L-glutamine amido-ligase (ADP-forming, carbamate-phosphorylating) (rxn00414_c0), EC 6.3.5.5
   H2O + 2 ATP + L-Glutamine + H2CO3 -> 2 ADP + Phosphate + L-Glutamate + 2 H+ + Carbamoylphosphate  (cytosol)
   Genes: AVT04_RS02285 and AVT04_RS02290

53. Carbamoyl-phosphate:L-aspartate carbamoyltransferase (rxn01018_c0), EC 2.1.3.2
   L-Aspartate + Carbamoylphosphate -> Phosphate + H+ + N-Carbamoyl-L-aspartate  (cytosol)
   Genes: AVT04_RS02295

54. ATP:UDP phosphotransferase (rxn00117_c0), EC 2.7.4.6
   ATP + UDP <-> ADP + UTP  (cytosol)
   Genes: AVT04_RS00565

55. UTP:L-glutamine amido-ligase (ADP-forming) (rxn00412_c0), EC 6.3.4.2
   H2O + ATP + L-Glutamine + UTP -> ADP + Phosphate + L-Glutamate + CTP + 2 H+  (cytosol)
   Genes: AVT04_RS04100